Pyrimidine metabolism in Desulfitobacterium hafniense (strain DCB-2 / DSM 10664)
Subsystem of Path2Models BMID000000141034, a genome-scale metabolic model of Desulfitobacterium hafniense (strain DCB-2 / DSM 10664). It holds 79 reactions and 77 genes.
The model assigns no subsystems; reactions are grouped by the KEGG pathway of their KEGG reaction, so a group may be only a fragment of its pathway. Arrows are two-way because the pipeline did not curate directions.

reaction | equation | compartment | EC | gene rule | PMID
MNXR56029_i: ATP:UMP phosphotransferase | UDP + ADP <-> ATP + UMP(2-) | intracellular | 2.7.4.14, 2.7.4.22, 2.7.4.25, 2.7.4.4 | Dhaf_3707 or Dhaf_3387 or MetaCyc_GCV8_3784_MONOMER or MetaCyc_GCV8_3461_MONOMER | -
MNXR56037_i: UMP:diphosphate phospho-alpha-D-ribosyltransferase | uracil + 5-phosphoribosyl diphosphate <-> diphosphate(3-) + UMP(2-) | intracellular | 2.4.2.9 | Dhaf_4020 or Dhaf_4825 or MetaCyc_GCV8_4096_MONOMER or MetaCyc_GCV8_4911_MONOMER | -
MNXR55810_i: Orotidine-5'-phosphate:diphosphate phospho-alpha-D-ribosyl-transferase | orotate + 5-phosphoribosyl diphosphate <-> diphosphate(3-) + orotidine 5'-phosphate(3-) | intracellular | 2.4.2.10 | Dhaf_4012 or MetaCyc_GCV8_4088_MONOMER | -
MNXR3967_i: orotidine-5'-phosphate carboxy-lyase (UMP-forming) | H(+) + orotidine 5'-phosphate(3-) <-> CO(2) + UMP(2-) | intracellular | 4.1.1.23 | Dhaf_4013 or MetaCyc_GCV8_4089_MONOMER | -
MNXR5290_i: N-Carbamoyl-beta-alanine amidohydrolase | 2 H(+) + H2O + N-carbamoyl-beta-alaninate <-> CO(2) + beta-alanine zwitterion + NH4(+) | intracellular | 3.5.1.6 | - | -
MNXR1317_i: UTP:ammonia ligase (ADP-forming) | 2 H(+) + CTP(3-) + ADP + phosphate <-> UTP (3-) + NH4(+) + ATP | intracellular | 6.3.4.2 | Dhaf_4844 | -
MNXR1374_i: Cytidine aminohydrolase | H(+) + H2O + cytidine <-> NH4(+) + uridine | intracellular | 3.5.4.5 | Dhaf_4276 or MetaCyc_GCV8_4357_MONOMER | -
MNXR1461_i: dCMP aminohydrolase | H(+) + H2O + dCMP(2-) <-> NH4(+) + dUMP | intracellular | 3.5.4.12, 3.5.4.14 | Dhaf_4824 or MetaCyc_GCV8_11_MONOMER or MetaCyc_GCV8_4910_MONOMER | -
MNXR16754_i: 5,10-methylenetetrahydrofolate,NADPH:dUMP C-methyltransferase | H(+) + (6R)-5,10-methylenetetrahydrofolate + dUMP + NADPH <-> dTMP + NADP(+) + (6S)-5,6,7,8-tetrahydrofolate | intracellular | 2.1.1.148 | Dhaf_0400 or MetaCyc_GCV8_421_MONOMER | -
MNXR55303_i: ATP:dTMP phosphotransferase | dTDP + ADP <-> dTMP + ATP | intracellular | 2.7.4.12, 2.7.4.9 | Dhaf_3015 or MetaCyc_GCV8_3082_MONOMER | -
MNXR3878_i: Thymidylate 5'-phosphohydrolase | H2O + dTMP <-> thymidine + phosphate | intracellular | 3.1.3.35, 3.1.3.5 | Dhaf_2978 | -
MNXR5093_i: thymidine:phosphate deoxy-alpha-D-ribosyltransferase | thymidine + phosphate <-> thymine + 2-deoxy-alpha-D-ribose 1-phosphate(2-) | intracellular | 2.4.2.2, 2.4.2.4 | MetaCyc_GCV8_3521_MONOMER | -
MNXR1813_i: deoxyuridine:orthophosphate 2-deoxy-D-ribosyltransferase | 2'-deoxyuridine + phosphate <-> uracil + 2-deoxy-alpha-D-ribose 1-phosphate(2-) | intracellular | 2.4.2.1, 2.4.2.2, 2.4.2.23, 2.4.2.4 | Dhaf_3448 or MetaCyc_GCV8_3521_MONOMER | -
MNXR4548_i: Uridine:phosphate alpha-D-ribosyltransferase | uridine + phosphate <-> uracil + alpha-D-ribose 1-phosphate(2-) | intracellular | 2.4.2.2, 2.4.2.3 | MetaCyc_GCV8_3521_MONOMER | -
MNXR4547_i: Cytidine:orthophosphate alpha-D-ribosyltransferase | cytidine + phosphate <-> alpha-D-ribose 1-phosphate(2-) + cytosine | intracellular | 2.4.2.2 | Dhaf_3447 | -
MNXR57736_i: Cytidine ribohydrolase | H2O + cytidine <-> beta-D-ribose + cytosine | intracellular | 3.2.2.1, 3.2.2.3, 3.2.2.8 | Dhaf_3447 | -
MNXR1306_i: Cytosine aminohydrolase | H(+) + H2O + cytosine <-> NH4(+) + uracil | intracellular | 3.5.4.1 | - | -
MNXR1478_i: Deoxycytidine aminohydrolase | H(+) + H2O + 2'-deoxycytidine <-> NH4(+) + 2'-deoxyuridine | intracellular | 3.5.4.14, 3.5.4.5 | Dhaf_4276 | -
MNXR1475_i: dCTP aminohydrolase | H(+) + H2O + dCTP(3-) <-> NH4(+) + dUTP(3-) | intracellular | 3.5.4.13, 3.5.4.14 | MetaCyc_GCV8_3743_MONOMER | -
MNXR59355_i: dUTP:uridine 5'-phosphotransferase | 2 H(+) + dUDP + UMP(2-) <-> uridine + dUTP(3-) | intracellular | 2.7.1.48 | Dhaf_3054 | -
MNXR59360_i: dUTP:cytidine 5'-phosphotransferase | 2 H(+) + CMP + dUDP <-> cytidine + dUTP(3-) | intracellular | 2.7.1.48 | Dhaf_3054 | -
MNXR1376_i: ATP:cytidine 5'-phosphotransferase | H(+) + CMP + ADP <-> ATP + cytidine | intracellular | 2.7.1.-, 2.7.1.48, 2.7.1.76 | Dhaf_3054 | -
MNXR59163_i: UTP:cytidine 5'-phosphotransferase | 2 H(+) + UDP + CMP <-> UTP (3-) + cytidine | intracellular | 2.7.1.48 | Dhaf_3054 | -
MNXR55181_i: GTP:cytidine 5'-phosphotransferase | H(+) + cytidine + GTP <-> H(+) + GDP(2-) + CMP | intracellular | 2.7.1.-, 2.7.1.48 | Dhaf_3054 | -
MNXR56043_i: GTP:uridine 5'-phosphotransferase | H(+) + uridine + GTP <-> H(+) + GDP(2-) + UMP(2-) | intracellular | 2.7.1.48 | Dhaf_3054 or MetaCyc_GCV8_3121_MONOMER | -
MNXR5306_i: ATP:uridine 5'-phosphotransferase | H(+) + ADP + UMP(2-) <-> uridine + ATP | intracellular | 2.7.1.48 | Dhaf_3054 or MetaCyc_GCV8_3121_MONOMER | -
MNXR59210_i: UTP:uridine 5'-phosphotransferase | 2 H(+) + UDP + UMP(2-) <-> UTP (3-) + uridine | intracellular | 2.7.1.48 | Dhaf_3054 | -
MNXR56044_i: ITP:uridine 5'-phosphotransferase | 2 H(+) + UMP(2-) + IDP <-> uridine + ITP(3-) | intracellular | 2.7.1.48 | Dhaf_3054 | -
MNXR59209_i: ITP:cytidine 5'-phosphotransferase | 2 H(+) + CMP + IDP <-> cytidine + ITP(3-) | intracellular | 2.7.1.48 | Dhaf_3054 | -
MNXR59265_i: dATP:cytidine 5'-phosphotransferase | H(+) + CMP + dADP <-> dATP + cytidine | intracellular | 2.7.1.48 | Dhaf_3054 | -
MNXR59318_i: dGTP:cytidine 5'-phosphotransferase | 2 H(+) + CMP + dGDP <-> cytidine + dGTP(3-) | intracellular | 2.7.1.48 | Dhaf_3054 | -
MNXR59319_i: dTTP:cytidine 5'-phosphotransferase | 2 H(+) + dTDP + CMP <-> cytidine + dTTP(3-) | intracellular | 2.7.1.48 | Dhaf_3054 | -
MNXR59359_i: dCTP:cytidine 5'-phosphotransferase | 2 H(+) + CMP + dCDP <-> cytidine + dCTP(3-) | intracellular | 2.7.1.48 | Dhaf_3054 | -
MNXR3877_i: Cytidine-5'-monophosphate phosphohydrolase | H2O + CMP <-> cytidine + phosphate | intracellular | 3.1.3.1, 3.1.3.2, 3.1.3.5 | Dhaf_2978 | -
MNXR59354_i: dCTP:uridine 5'-phosphotransferase | 2 H(+) + dCDP + UMP(2-) <-> uridine + dCTP(3-) | intracellular | 2.7.1.48 | Dhaf_3054 | -
MNXR4649_i: 2'-Deoxyuridine 5'-triphosphate:oxydized-thioredoxin 2'-oxidoreductase | thioredoxin + CTP(3-) <-> thioredoxin disulfide + H2O + dCTP(3-) | intracellular | 1.17.4.2 | Dhaf_0351 | -
MNXR55764_i: ATP:dCDP phosphotransferase | H(+) + ATP + dCDP <-> dCTP(3-) + ADP | intracellular | 2.7.4.6 | Dhaf_0146 or MetaCyc_GCV8_151_MONOMER | -
MNXR14584_i: Deoxycytidine triphosphate:DNA deoxynucleotidyltransferase (DNA-directed) | diphosphate(3-) + DNA <-> dCTP(3-) + DNA | intracellular | 2.7.7.7 | Dhaf_0002 or Dhaf_0050 or Dhaf_0061 or Dhaf_0971 or Dhaf_1011 or Dhaf_2410 or Dhaf_2468 or Dhaf_4316 | -
MNXR14585_i: deoxythymidine triphosphate:DNA deoxynucleotidyltransferase (DNA-directed) | diphosphate(3-) + DNA <-> dTTP(3-) + DNA | intracellular | 2.7.7.7 | Dhaf_0002 or Dhaf_0050 or Dhaf_0061 or Dhaf_0971 or Dhaf_1011 or Dhaf_2410 or Dhaf_2468 or Dhaf_4316 | -
MNXR59320_i: dTTP:uridine 5'-phosphotransferase | 2 H(+) + dTDP + UMP(2-) <-> uridine + dTTP(3-) | intracellular | 2.7.1.48 | Dhaf_3054 | -
MNXR55761_i: ATP:dTDP phosphotransferase | H(+) + dTDP + ATP <-> dTTP(3-) + ADP | intracellular | 2.7.4.6 | Dhaf_0146 or MetaCyc_GCV8_151_MONOMER | -
MNXR59266_i: dATP:uridine 5'-phosphotransferase | H(+) + dADP + UMP(2-) <-> dATP + uridine | intracellular | 2.7.1.48 | Dhaf_3054 | -
MNXR59295_i: dGTP:uridine 5'-phosphotransferase | 2 H(+) + dGDP + UMP(2-) <-> uridine + dGTP(3-) | intracellular | 2.7.1.48 | Dhaf_3054 | -
MNXR3875_i: Uridine 5'-monophosphate phosphohydrolase | H2O + UMP(2-) <-> uridine + phosphate | intracellular | 3.1.3.1, 3.1.3.2, 3.1.3.25, 3.1.3.31, 3.1.3.5, 3.1.4.16 | Dhaf_2978 | -
MNXR55892_i: 2'-Deoxyuridine 5'-diphosphate:oxidized-thioredoxin 2'-oxidoreductase | thioredoxin + UDP <-> thioredoxin disulfide + H2O + dUDP | intracellular | 1.17.4.1 | Dhaf_0267 or MetaCyc_GCV8_288_MONOMER | -
MNXR55763_i: ATP:dUDP phosphotransferase | H(+) + ATP + dUDP <-> dUTP(3-) + ADP | intracellular | 2.7.4.6 | Dhaf_0146 or MetaCyc_GCV8_151_MONOMER | -
MNXR4651_i: 2'-Deoxyuridine 5'-triphosphate:oxydized-thioredoxin 2'-oxidoreductase | thioredoxin disulfide + H2O + dUTP(3-) <-> UTP (3-) + thioredoxin | intracellular | 1.17.4.2 | Dhaf_0351 | -
MNXR5117_i: NADPH:oxidized-thioredoxin oxidoreductase | H(+) + thioredoxin disulfide + NADPH <-> thioredoxin + NADP(+) | intracellular | 1.6.4.5, 1.8.1.9 | Dhaf_0477 or Dhaf_0851 or Dhaf_0860 or Dhaf_2475 or MetaCyc_GCV8_2502_MONOMER | -
MNXR1810_i: 5,6-Dihydrouracil:NADP+ oxidoreductase | H(+) + uracil + NADPH <-> NADP(+) + 5,6-dihydrouracil | intracellular | 1.3.1.1, 1.3.1.2 | - | -
MNXR1580_i: 5,6-Dihydrouracil amidohydrolase | H2O + 5,6-dihydrouracil <-> H(+) + N-carbamoyl-beta-alaninate | intracellular | 3.5.2.2 | Dhaf_2960 or MetaCyc_GCV8_1759_MONOMER or MetaCyc_GCV8_2797_MONOMER or MetaCyc_GCV8_3024_MONOMER or MetaCyc_GCV8_1823_MONOMER | -
MNXR1811_i: 5,6-Dihydrothymine:NADP+ oxidoreductase | H(+) + thymine + NADPH <-> NADP(+) + 5,6-dihydrothymine | intracellular | 1.3.1.2 | - | -
MNXR55230_i: 5,6-Dihydrothymine amidohydrolase | H2O + 5,6-dihydrothymine <-> H(+) + 3-ureido-isobutyrate | intracellular | 3.5.2.2 | Dhaf_2960 or MetaCyc_GCV8_1759_MONOMER or MetaCyc_GCV8_2797_MONOMER or MetaCyc_GCV8_3024_MONOMER or MetaCyc_GCV8_1823_MONOMER | -
MNXR55890_i: 2'-Deoxycytidine diphosphate:oxidized-thioredoxin 2'-oxidoreductase | thioredoxin + CDP <-> thioredoxin disulfide + H2O + dCDP | intracellular | 1.17.4.1 | Dhaf_0267 or MetaCyc_GCV8_288_MONOMER | -
MNXR55188_i: ATP:dCMP phosphotransferase | dCDP + ADP <-> dCMP(2-) + ATP | intracellular | 2.7.4.14, 2.7.4.25, 2.7.4.- | Dhaf_3387 or MetaCyc_GCV8_3461_MONOMER | -
MNXR3876_i: 2'-Deoxycytidine 5'-monophosphate phosphohydrolase | H2O + dCMP(2-) <-> 2'-deoxycytidine + phosphate | intracellular | 3.1.3.-, 3.1.3.5 | Dhaf_2978 | -
MNXR55753_i: dCDP nucleotidohydrolase | H2O + dCDP <-> H(+) + dCMP(2-) + phosphate | intracellular | 3.6.1.12, 3.6.1.15, 3.6.1.19, 3.6.1.6, 3.6.1.9 | Dhaf_3387 | -
MNXR59158_i: UTP:RNA uridylyltransferase | diphosphate(3-) + A 3'-phosphopolynucleotide <-> UTP (3-) + A 3'-phosphopolynucleotide | intracellular | 2.7.7.48, 2.7.7.52, 2.7.7.6 | Dhaf_0414 or Dhaf_0415 or Dhaf_0450 or Dhaf_3893 or Dhaf_4845 | -
MNXR59153_i: polyribonucleotide:phosphate uridylyltransferase | UDP + A 3'-phosphopolynucleotide <-> A 3'-phosphopolynucleotide + phosphate | intracellular | 2.7.7.8 | Dhaf_3670 | -
MNXR59157_i: CTP:RNA cytidylyltransferase (DNA-directed) | A 3'-phosphopolynucleotide + CTP(3-) <-> diphosphate(3-) + A 3'-phosphopolynucleotide | intracellular | 2.7.7.48, 2.7.7.6 | Dhaf_0414 or Dhaf_0415 or Dhaf_0450 or Dhaf_3893 or Dhaf_4845 | -
MNXR59155_i: polyribonucleotide:phosphate cytidylyltransferase | CDP + A 3'-phosphopolynucleotide <-> A 3'-phosphopolynucleotide + phosphate | intracellular | 2.7.7.8 | Dhaf_3670 | -
MNXR1816_i: dUTP nucleotidohydrolase | H2O + dUTP(3-) <-> H(+) + diphosphate(3-) + dUMP | intracellular | 3.6.1.19, 3.6.1.23 | Dhaf_3666 or Dhaf_4388 or MetaCyc_GCV8_3743_MONOMER | -
MNXR56041_i: ATP:dUMP phosphotransferase | dUDP + ADP <-> dUMP + ATP | intracellular | 2.7.4.14, 2.7.4.22, 2.7.4.25, 2.7.4.4, 2.7.4.9, 2.7.4.- | Dhaf_3015 | -
MNXR5095_i: 5,10-Methylenetetrahydrofolate:dUMP C-methyltransferase | (6R)-5,10-methylenetetrahydrofolate + dUMP <-> dTMP + dihydrofolate(2-) | intracellular | 2.1.1.45 | - | -
MNXR5091_i: ATP:thymidine 5'-phosphotransferase | H(+) + dTMP + ADP <-> ATP + thymidine | intracellular | 2.7.1.21 | - | -
MNXR3903_i: Uridine triphosphate pyrophosphohydrolase | H(+) + diphosphate(3-) + UMP(2-) <-> UTP (3-) + H2O | intracellular | 3.1.3.31, 3.1.4.1, 3.6.1.19, 3.6.1.23, 3.6.1.8, 3.6.1.9 | Dhaf_4388 | -
MNXR55759_i: ATP:UDP phosphotransferase | H(+) + UDP + ATP <-> UTP (3-) + ADP | intracellular | 2.7.4.6 | Dhaf_0146 | -
MNXR32700_i: UTP:L-glutamine amido-ligase (ADP-forming) | 2 H(+) + CTP(3-) + ADP + L-glutamate + phosphate <-> UTP (3-) + H2O + ATP + L-glutamine zwitterion | intracellular | 6.3.4.2 | Dhaf_4844 or MetaCyc_GCV8_4930_MONOMER | -
MNXR33037_i: hydrogen-carbonate:L-glutamine amido-ligase (ADP-forming, carbamate-phosphorylating) | H2O + 2 ATP + L-glutamine zwitterion + bicarbonate <-> 2 H(+) + carbamoyl phosphate(2-) + 2 ADP + L-glutamate + phosphate | intracellular | 6.3.5.5 | Dhaf_0352 or Dhaf_3202 or Dhaf_3203 or Dhaf_4016 or MetaCyc_GCV8_373_MONOMER or MetaCyc_GCV8_3274_MONOMER or MetaCyc_GCV8_3275_MONOMER or MetaCyc_GCV8_4092_MONOMER or MetaCyc_GCV8_4093_MONOMER | -
MNXR856_i: carbamoyl-phosphate:L-aspartate carbamoyltransferase | H(+) + N-carbamoyl-L-aspartate(2-) + phosphate <-> carbamoyl phosphate(2-) + L-aspartate(1-) | intracellular | 2.1.3.2 | Dhaf_4019 or MetaCyc_GCV8_4095_MONOMER | -
MNXR55756_i: UTP phosphohydrolase | H(+) + H(+) + UDP + phosphate <-> UTP (3-) + H2O | intracellular | 3.1.3.31, 3.1.3.8, 3.6.1.15, 3.6.1.28, 3.6.1.3, 3.6.1.39, 3.6.1.5, 3.6.1.6, 3.6.1.9, 3.6.3.44, 3.6.4.1, 3.6.4.12, 3.6.4.13, 3.6.4.2, 3.6.4.8, 3.6.4.9 | - | -
MNXR55754_i: UDP phosphohydrolase | UDP + H2O <-> H(+) + UMP(2-) + phosphate | intracellular | 3.1.3.31, 3.6.1.15, 3.6.1.22, 3.6.1.42, 3.6.1.5, 3.6.1.6, 3.6.1.9, 3.6.4.9 | - | -
MNXR9364_i: (S)-dihydroorotate:fumarate oxidoreductase | orotate + succinate(2-) <-> (S)-dihydroorotate + fumarate(2-) | intracellular | 1.3.98.1 | Dhaf_4014 or MetaCyc_GCV8_4090_MONOMER | -
MNXR1576_i: (S)-dihydroorotate amidohydrolase | H2O + (S)-dihydroorotate <-> H(+) + N-carbamoyl-L-aspartate(2-) | intracellular | 3.5.2.3 | Dhaf_1798 or Dhaf_4018 or MetaCyc_GCV8_4094_MONOMER | -
MNXR59294_i: (S)-dihydroorotate:quinone oxidoreductase | orotate + a quinol <-> a quinone + (S)-dihydroorotate | intracellular | 1.3.5.2 | Dhaf_4014 | -
MNXR5700_i: (S)-dihydroorotate:NAD+ oxidoreductase | H(+) + NADH(2-) + orotate <-> (S)-dihydroorotate + NAD(+) | intracellular | 1.3.1.14, 1.3.3.2, 1.3.99.11 | Dhaf_4014 or MetaCyc_GCV8_4090_MONOMER | -
MNXR55760_i: ATP:CDP phosphotransferase | H(+) + CDP + ATP <-> CTP(3-) + ADP | intracellular | 2.7.4.3, 2.7.4.6 | Dhaf_0146 or MetaCyc_GCV8_151_MONOMER | -
MNXR55788_i: CTP phosphohydrolase | H2O + CTP(3-) <-> H(+) + CDP + phosphate | intracellular | 3.1.3.2, 3.1.3.8, 3.1.4.16, 3.1.4.37, 3.6.1.15, 3.6.1.28, 3.6.1.3, 3.6.1.5, 3.6.1.6, 3.6.1.9, 3.6.3.44, 3.6.4.1, 3.6.4.12, 3.6.4.13, 3.6.4.2, 3.6.4.8, 3.6.4.9 | - | -
MNXR55182_i: ATP:CMP phosphotransferase | CDP + ADP <-> ATP + CMP | intracellular | 2.7.4.14, 2.7.4.25, 2.7.4.3 | Dhaf_3387 or MetaCyc_GCV8_3461_MONOMER | -
MNXR59079_i: CDP phosphohydrolase | H2O + CDP <-> H(+) + CMP + phosphate | intracellular | 3.1.3.2, 3.1.3.31, 3.1.4.16, 3.1.4.37, 3.6.1.15, 3.6.1.5, 3.6.1.6, 3.6.1.9, 3.6.4.9 | - | -

Genes: Dhaf_0267, MetaCyc_GCV8_288_MONOMER, Dhaf_3707, Dhaf_3387, MetaCyc_GCV8_3784_MONOMER, MetaCyc_GCV8_3461_MONOMER, Dhaf_0400, MetaCyc_GCV8_421_MONOMER, Dhaf_0352, Dhaf_3202, Dhaf_3203, Dhaf_4016, MetaCyc_GCV8_373_MONOMER, MetaCyc_GCV8_3274_MONOMER, MetaCyc_GCV8_3275_MONOMER, MetaCyc_GCV8_4092_MONOMER, MetaCyc_GCV8_4093_MONOMER, Dhaf_4019, MetaCyc_GCV8_4095_MONOMER, Dhaf_1798, Dhaf_4018, MetaCyc_GCV8_4094_MONOMER, Dhaf_4014, MetaCyc_GCV8_4090_MONOMER, Dhaf_4012, MetaCyc_GCV8_4088_MONOMER, Dhaf_3670, Dhaf_0414, Dhaf_0415, Dhaf_0450, Dhaf_3893, Dhaf_4845, Dhaf_0146, Dhaf_4844, MetaCyc_GCV8_4930_MONOMER, Dhaf_4020, Dhaf_4825, MetaCyc_GCV8_4096_MONOMER, MetaCyc_GCV8_4911_MONOMER, Dhaf_3054, MetaCyc_GCV8_3121_MONOMER, Dhaf_2978, Dhaf_2960, MetaCyc_GCV8_1759_MONOMER, MetaCyc_GCV8_2797_MONOMER, MetaCyc_GCV8_3024_MONOMER, MetaCyc_GCV8_1823_MONOMER, MetaCyc_GCV8_151_MONOMER, Dhaf_4276, MetaCyc_GCV8_4357_MONOMER, Dhaf_3447, Dhaf_0477, Dhaf_0851, Dhaf_0860, Dhaf_2475, MetaCyc_GCV8_2502_MONOMER, Dhaf_0351, Dhaf_0002, Dhaf_0050, Dhaf_0061, Dhaf_0971, Dhaf_1011, Dhaf_2410, Dhaf_2468, Dhaf_4316, Dhaf_4824, MetaCyc_GCV8_11_MONOMER, MetaCyc_GCV8_4910_MONOMER, Dhaf_3666, Dhaf_4388, MetaCyc_GCV8_3743_MONOMER, Dhaf_3015, Dhaf_3448, MetaCyc_GCV8_3521_MONOMER, MetaCyc_GCV8_3082_MONOMER, Dhaf_4013, MetaCyc_GCV8_4089_MONOMER